mycolate biosynthesis in an organism or community that the file does not name
Subsystem of L_lactis_3A (DriesClose/Validation-PaRMMoSaHN), a genome-scale metabolic model of an organism or community that the file does not name. It holds 59 reactions and 8 genes.

1. Dodecanoyl-[acyl-carrier protein]:malonyl-CoA C-acyltransferase(decarboxylating, oxoacyl- and enoyl-reducing), EC 1.3.1.9
   H+ + NADH + (2E)-Dodecenoyl-[acp] -> NAD + Dodecanoyl-ACP  (cytosol)
   Genes: EABAIN_02770 or EABAIN_03965

2. dodecanoyl-[acyl-carrier-protein]:malonyl-[acyl-carrier-protein] C-acyltransferase (decarboxylating), EC 2.3.1.180
   H+ + Dodecanoyl-ACP + Malonyl-acyl-carrierprotein- -> CO2 + 3-oxotetradecanoyl-acp + ACP  (cytosol)
   Genes: EABAIN_03965 or EABAIN_04180 or EABAIN_04200

3. (3R)-3-Hydroxytetradecanoyl-[acyl-carrier-protein]:NADP+ oxidoreductase, EC 2.3.1.86
   NADP + HMA <-> H+ + NADPH + 3-oxotetradecanoyl-acp  (cytosol)
   Genes: EABAIN_03965

4. acetyl-CoA:[acyl-carrier-protein] S-acetyltransferase, EC 2.3.1.180
   Acetyl-CoA + ACP <-> CoA + Acetyl-ACP  (cytosol)
   Genes: EABAIN_03965 or EABAIN_04180

5. Acyl-[acyl-carrier-protein]:malonyl-[acyl-carrier-protein] C-acyltransferase (decarboxylating), EC 2.3.1.180
   H+ + Malonyl-acyl-carrierprotein- + Acetyl-ACP -> CO2 + Acetoacetyl-ACP + ACP  (cytosol)
   Genes: EABAIN_03965 or EABAIN_04180 or EABAIN_04200

6. (3R)-3-Hydroxybutanoyl-[acyl-carrier protein]:NADP+ oxidoreductase, EC 2.3.1.86
   NADP + (R)-3-Hydroxybutanoyl-[acyl-carrier protein] <-> H+ + NADPH + Acetoacetyl-ACP  (cytosol)
   Genes: EABAIN_03965

7. Malonyl-CoA:[acyl-carrier-protein] S-malonyltransferase, EC 2.3.1.86
   Malonyl-CoA + ACP -> CoA + Malonyl-acyl-carrierprotein-  (cytosol)
   Genes: EABAIN_03965 or EABAIN_04190

8. Octanoyl-[acyl-carrier protein]:malonyl-[acyl-carrier-protein] C-acyltransferase (decarboxylating), EC 2.3.1.180
   H+ + Octanoyl-ACP + Malonyl-acyl-carrierprotein- -> CO2 + 3-oxodecanoyl-acp + ACP  (cytosol)
   Genes: EABAIN_03965 or EABAIN_04180 or EABAIN_04200

9. (3R)-3-Hydroxydecanoyl-[acyl-carrier-protein]:NADP+ oxidoreductase, EC 2.3.1.86
   H+ + NADPH + 3-oxodecanoyl-acp -> NADP + (R)-3-Hydroxydecanoyl-[acyl-carrier protein]  (cytosol)
   Genes: EABAIN_03965

10. (3R)-3-Hydroxybutanoyl-[acyl-carrier-protein] hydro-lyase, EC 4.2.1.59, 4.2.1.58, 4.2.1.60, 4.2.1.61
   (R)-3-Hydroxydecanoyl-[acyl-carrier protein] <-> H2O + (2E)-Decenoyl-[acp]  (cytosol)
   Genes: EABAIN_02765 or EABAIN_03965 or EABAIN_04210

11. Decanoyl-[acyl-carrier protein]:malonyl-CoA C-acyltransferase(decarboxylating, oxoacyl- and enoyl-reducing), EC 1.3.1.9
   H+ + NADH + (2E)-Decenoyl-[acp] -> NAD + Decanoyl-ACP  (cytosol)
   Genes: EABAIN_02770 or EABAIN_03965

12. Decanoyl-[acyl-carrier protein]:malonyl-[acyl-carrier-protein] C-acyltransferase (decarboxylating), EC 2.3.1.180
   H+ + Decanoyl-ACP + Malonyl-acyl-carrierprotein- -> CO2 + 3-oxododecanoyl-acp + ACP  (cytosol)
   Genes: EABAIN_03965 or EABAIN_04180 or EABAIN_04200

13. (3R)-3-Hydroxydodecanoyl-[acyl-carrier-protein]:NADP+ oxidoreductase, EC 2.3.1.86
   NADP + D-3-Hydroxydodecanoyl-[acp] <-> H+ + NADPH + 3-oxododecanoyl-acp  (cytosol)
   Genes: EABAIN_03965

14. Tetradecanoyl-[acyl-carrier protein]:malonyl-[acyl-carrier-protein] C-acyltransferase (decarboxylating), EC 2.3.1.180
   H+ + Myristoyl-ACP + Malonyl-acyl-carrierprotein- -> CO2 + 3-oxohexadecanoyl-acp + ACP  (cytosol)
   Genes: EABAIN_03965 or EABAIN_04180 or EABAIN_04200

15. (3R)-3-Hydroxypalmitoyl-[acyl-carrier-protein]:NADP+ oxidoreductase, EC 2.3.1.86
   NADP + R-3-hydroxypalmitoyl-acyl-carrierprotein- <-> H+ + NADPH + 3-oxohexadecanoyl-acp  (cytosol)
   Genes: EABAIN_03965

16. butyryl-[acyl-carrier protein]:malonyl-[acyl-carrier-protein] C-acyltransferase (decarboxylating), EC 2.3.1.180
   H+ + Butyryl-ACP + Malonyl-acyl-carrierprotein- -> CO2 + 3-Oxohexanoyl-[acp] + ACP  (cytosol)
   Genes: EABAIN_03965 or EABAIN_04180 or EABAIN_04200

17. (3R)-3-Hydroxyhexanoyl-[acyl-carrier-protein]:NADP+ oxidoreductase, EC 2.3.1.86
   NADP + D-3-Hydroxyhexanoyl-[acp] <-> H+ + NADPH + 3-Oxohexanoyl-[acp]  (cytosol)
   Genes: EABAIN_03965

18. hexanoyl-[acyl-carrier protein]:malonyl-[acyl-carrier-protein] C-acyltransferase (decarboxylating), EC 2.3.1.180
   H+ + Hexanoyl-ACP + Malonyl-acyl-carrierprotein- -> CO2 + 3-oxooctanoyl-acp + ACP  (cytosol)
   Genes: EABAIN_03965 or EABAIN_04180 or EABAIN_04200

19. (3R)-3-Hydroxyoctanoyl-[acyl-carrier-protein]:NADP+ oxidoreductase, EC 2.3.1.86
   NADP + (R)-3-Hydroxyoctanoyl-[acyl-carrier protein] <-> H+ + NADPH + 3-oxooctanoyl-acp  (cytosol)
   Genes: EABAIN_03965

20. 3-oxoacyl-[acyl-carrier-protein] synthase (n-C12:1), EC 2.3.1.179, 2.3.1.41
   H+ + Malonyl-acyl-carrierprotein- + cis-dec-3-enoyl-[acyl-carrier protein] -> CO2 + ACP + 3-oxo-cis-dodec-5-enoyl-[acyl-carrier protein]  (cytosol)
   Genes: EABAIN_04200

21. 3-oxoacyl-[acyl-carrier-protein] synthase (n-C14:1), EC 2.3.1.179, 2.3.1.41
   H+ + Malonyl-acyl-carrierprotein- + cis-dodec-5-enoyl-[acyl-carrier protein] -> CO2 + ACP + 3-oxo-cis-myristol-7-eoyl-[acyl-carrier protein]  (cytosol)
   Genes: EABAIN_04200

22. 3-oxoacyl-[acyl-carrier-protein] synthase (n-C16:1), EC 2.3.1.179, 2.3.1.41
   H+ + Malonyl-acyl-carrierprotein- + Tetradecenoyl-ACP -> CO2 + ACP + 3-oxo-cis-palm-9-eoyl-[acyl-carrier protein]  (cytosol)
   Genes: EABAIN_04200

23. 3-oxoacyl-[acyl-carrier-protein] synthase (n-C18:0), EC 2.3.1.179, 2.3.1.41
   H+ + Malonyl-acyl-carrierprotein- + Palmitoyl-ACP -> CO2 + ACP + 3-Oxooctadecanoyl-[acyl-carrier protein]  (cytosol)
   Genes: EABAIN_04200

24. 3-oxoacyl-[acyl-carrier-protein] synthase (n-C18:1), EC 2.3.1.179, 2.3.1.41
   H+ + Malonyl-acyl-carrierprotein- + Hexadecenoyl-ACP -> CO2 + ACP + 3-oxo-cis-vacc-11-enoyl-[acyl-carrier protein]  (cytosol)
   Genes: EABAIN_04200

25. b-ketoacyl synthetase (Iso-C14:0), EC 2.3.1.179, 2.3.1.41
   12 H+ + 8 NADPH + 4 Malonyl-acyl-carrierprotein- + Iso-C6:0 ACP -> 4 H2O + 4 CO2 + 8 NADP + 4 ACP + Iso-C14:0 ACP  (cytosol)
   Genes: EABAIN_04200

26. b-ketoacyl synthetase (Iso-C15:0), EC 2.3.1.179, 2.3.1.41
   12 H+ + 8 NADPH + 4 Malonyl-acyl-carrierprotein- + Iso-C7:0 ACP -> 4 H2O + 4 CO2 + 8 NADP + 4 ACP + iso-C15:0 ACP  (cytosol)
   Genes: EABAIN_04200

27. b-ketoacyl synthetase (C15:0), EC 2.3.1.179, 2.3.1.41
   15 H+ + 10 NADPH + 5 Malonyl-acyl-carrierprotein- + Fatty Acid (n-C5:0 ACP) -> 5 H2O + 5 CO2 + 10 NADP + 5 ACP + pentadecanoyl-ACP (n-C15:0ACP)  (cytosol)
   Genes: EABAIN_04200

28. b-ketoacyl synthetase (Iso-C16:0), EC 2.3.1.179, 2.3.1.41
   15 H+ + 10 NADPH + 5 Malonyl-acyl-carrierprotein- + Iso-C6:0 ACP -> 5 H2O + 5 CO2 + 10 NADP + 5 ACP + Iso-C16:0 ACP  (cytosol)
   Genes: EABAIN_04200

29. b-ketoacyl synthetase (C17:0), EC 2.3.1.179, 2.3.1.41
   18 H+ + 12 NADPH + 6 Malonyl-acyl-carrierprotein- + Fatty Acid (n-C5:0 ACP) -> 6 H2O + 6 CO2 + 12 NADP + 6 ACP + heptadecanoyl-ACP (n-C17:0ACP)  (cytosol)
   Genes: EABAIN_04200

30. MALONYL-ACPDECARBOX-RXN, EC 2.3.1.179, 2.3.1.41
   H+ + Malonyl-acyl-carrierprotein- -> CO2 + Acetyl-ACP  (cytosol)
   Genes: EABAIN_04200

31. (3R)-3-Hydroxybutanoyl-[acyl-carrier-protein] hydro-lyase, EC 4.2.1.59, 4.2.1.58, 4.2.1.60, 4.2.1.61
   (R)-3-Hydroxybutanoyl-[acyl-carrier protein] -> H2O + But-2-enoyl-[acyl-carrier protein]  (cytosol)
   Genes: EABAIN_02765 or EABAIN_04210

32. Butyryl-[acyl-carrier protein]:malonyl-CoA C-acyltransferase(decarboxylating, oxoacyl- and enoyl-reducing), EC 1.3.1.9
   H+ + NADH + But-2-enoyl-[acyl-carrier protein] -> NAD + Butyryl-ACP  (cytosol)
   Genes: EABAIN_02770 or EABAIN_03965

33. 3-hydroxyacyl-[acyl-carrier-protein] dehydratase (n-C4:0), EC 4.2.1.59, 4.2.1.58, 4.2.1.60, 4.2.1.61
   (R)-3-Hydroxyacyl-[acyl-carrier protein] <-> H2O + But-2-enoyl-[acyl-carrier protein]  (cytosol)
   Genes: EABAIN_02765 or EABAIN_04210

34. (3R)-3-Hydroxybutanoyl-[acyl-carrier-protein] hydro-lyase, EC 4.2.1.59, 4.2.1.58, 4.2.1.60, 4.2.1.61
   D-3-Hydroxyhexanoyl-[acp] <-> H2O + (2E)-Hexenoyl-[acp]  (cytosol)
   Genes: EABAIN_02765 or EABAIN_03965 or EABAIN_04210

35. Hexanoyl-[acyl-carrier protein]:malonyl-CoA C-acyltransferase(decarboxylating, oxoacyl- and enoyl-reducing), EC 1.3.1.9
   H+ + NADH + (2E)-Hexenoyl-[acp] -> NAD + Hexanoyl-ACP  (cytosol)
   Genes: EABAIN_02770 or EABAIN_03965

36. (3R)-3-Hydroxypalmitoyl-[acyl-carrier-protein] hydro-lyase, EC 4.2.1.59, 4.2.1.58, 4.2.1.60, 4.2.1.61
   R-3-hydroxypalmitoyl-acyl-carrierprotein- <-> H2O + (2E)-Hexadecenoyl-[acp]  (cytosol)
   Genes: EABAIN_02765 or EABAIN_03965 or EABAIN_04210

37. Hexadecanoyl-[acyl-carrier protein]:malonyl-CoA C-acyltransferase(decarboxylating, oxoacyl- and enoyl-reducing), EC 1.3.1.9
   H+ + NADH + (2E)-Hexadecenoyl-[acp] -> NAD + hexadecanoyl-acp  (cytosol)
   Genes: EABAIN_02770 or EABAIN_03965

38. trans hexadecenoyl-[acp] reductase, EC 1.3.1.9
   H+ + NADH + (2E)-Hexadecenoyl-[acp] -> NAD + Palmitoyl-ACP  (cytosol)
   Genes: EABAIN_02770

39. (3R)-3-Hydroxybutanoyl-[acyl-carrier-protein] hydro-lyase, EC 4.2.1.59, 4.2.1.58, 4.2.1.60, 4.2.1.61
   (R)-3-Hydroxyoctanoyl-[acyl-carrier protein] -> H2O + (2E)-Octenoyl-[acp]  (cytosol)
   Genes: EABAIN_02765 or EABAIN_03965 or EABAIN_04210

40. Octanoyl-[acyl-carrier protein]:malonyl-CoA C-acyltransferase(decarboxylating, oxoacyl- and enoyl-reducing), EC 1.3.1.9
   H+ + NADH + (2E)-Octenoyl-[acp] -> NAD + Octanoyl-ACP  (cytosol)
   Genes: EABAIN_02770 or EABAIN_03965

41. (3R)-3-Hydroxypalmitoyl-[acyl-carrier-protein] hydro-lyase, EC 4.2.1.59, 4.2.1.58, 4.2.1.60, 4.2.1.61
   HMA <-> H2O + (2E)-Tetradecenoyl-[acp]  (cytosol)
   Genes: EABAIN_02765 or EABAIN_03965 or EABAIN_04210

42. Tetradecanoyl-[acyl-carrier protein]:malonyl-CoA C-acyltransferase(decarboxylating, oxoacyl- and enoyl-reducing), EC 1.3.1.9
   H+ + NADH + (2E)-Tetradecenoyl-[acp] -> NAD + Myristoyl-ACP  (cytosol)
   Genes: EABAIN_02770 or EABAIN_03965

43. acyl-[acyl-carrier-protein]:NAD+ oxidoreductase, EC 1.3.1.9
   H+ + NADH + trans-2,3-Dehydroacyl-[acyl-carrier protein] -> NAD + Acyl-[acyl-carrier protein]  (cytosol)
   Genes: EABAIN_02770

44. S-Adenosyl-L-methionine:unsaturated-phospholipid methyltransferase (cyclizing), EC 2.1.1.79
   S-Adenosyl-L-methionine + Phospholipid olefinic fatty acid -> H+ + S-Adenosyl-homocysteine + Phospholipid cyclopropane fatty acid  (cytosol)
   Genes: EABAIN_10635

45. (3R)-3-Hydroxypalmitoyl-[acyl-carrier protein] hydro-lyase, EC 4.2.1.59, 4.2.1.58, 4.2.1.60, 4.2.1.61
   R-3-hydroxypalmitoyl-acyl-carrierprotein- <-> H2O + 2-Hexadecenoyl-[acyl-carrier protein]  (cytosol)
   Genes: EABAIN_02765 or EABAIN_04210

46. rxn07579, EC 1.3.1.9
   H+ + NADH + (2E)-Octadecenoyl-[acp] -> NAD + Stearoyl-[acyl-carrier protein]  (cytosol)
   Genes: EABAIN_02770

47. 3-hydroxyacyl-[acyl-carrier-protein] dehydratase (n-C12:1), EC 4.2.1.59, 4.2.1.58, 4.2.1.60, 4.2.1.61
   (R)-3-hydroxy-cis-dodec-5-enoyl-[acyl-carrier protein] -> H2O + trans-3-cis-5-dodecenoyl-[acyl-carrier protein]  (cytosol)
   Genes: EABAIN_02765 or EABAIN_04210

48. enoyl-[acyl-carrier-protein] reductase (NADH) (n-C12:1), EC 1.3.1.9
   H+ + NADH + trans-3-cis-5-dodecenoyl-[acyl-carrier protein] <-> NAD + cis-dodec-5-enoyl-[acyl-carrier protein]  (cytosol)
   Genes: EABAIN_02770

49. 3-hydroxyacyl-[acyl-carrier-protein] dehydratase (n-C14:1), EC 4.2.1.59, 4.2.1.58, 4.2.1.60, 4.2.1.61
   (R)-3-hydroxy-cis-myristol-7-eoyl-[acyl-carrier protein] -> H2O + trans-3-cis-7-myristoleoyl-[acyl-carrier protein]  (cytosol)
   Genes: EABAIN_02765 or EABAIN_04210

50. enoyl-[acyl-carrier-protein] reductase (NADH) (n-C14:1), EC 1.3.1.9
   H+ + NADH + trans-3-cis-7-myristoleoyl-[acyl-carrier protein] <-> NAD + Tetradecenoyl-ACP  (cytosol)
   Genes: EABAIN_02770

51. 3-hydroxyacyl-[acyl-carrier-protein] dehydratase (n-C16:1), EC 4.2.1.59, 4.2.1.58, 4.2.1.60, 4.2.1.61
   (R)-3-hydroxy-cis-palm-9-eoyl-[acyl-carrier protein] -> H2O + trans-3-cis-9-palmitoleoyl-[acyl-carrier protein]  (cytosol)
   Genes: EABAIN_02765 or EABAIN_04210

52. enoyl-[acyl-carrier-protein] reductase (NADH) (n-C16:1), EC 1.3.1.9
   H+ + NADH + trans-3-cis-9-palmitoleoyl-[acyl-carrier protein] <-> NAD + Hexadecenoyl-ACP  (cytosol)
   Genes: EABAIN_02770

53. 3-hydroxyacyl-[acyl-carrier-protein] dehydratase (n-C18:0), EC 4.2.1.59, 4.2.1.58, 4.2.1.60, 4.2.1.61
   R-3-Hydroxyoctadecanoyl-acyl-carrierprotein- -> H2O + trans-octadec-2-enoyl-[acyl-carrier protein]  (cytosol)
   Genes: EABAIN_02765 or EABAIN_04210

54. 3-hydroxyacyl-[acyl-carrier-protein] dehydratase (n-C18:1), EC 4.2.1.59, 4.2.1.58, 4.2.1.60, 4.2.1.61
   (R)-3-hydroxy-cis-vacc-11-enoyl-[acyl-carrier protein] -> H2O + trans-3-cis-11-vacceoyl-[acyl-carrier protein]  (cytosol)
   Genes: EABAIN_02765 or EABAIN_04210

55. enoyl-[acyl-carrier-protein] reductase (NADH) (n-C18:1), EC 1.3.1.9
   H+ + NADH + trans-3-cis-11-vacceoyl-[acyl-carrier protein] <-> NAD + Octadecenoyl-ACP  (cytosol)
   Genes: EABAIN_02770

56. cyclopropane fatty acid synthase (Phosphatidylethanolamine, n-C16:0), EC 2.1.1.79
   2 S-Adenosyl-L-methionine + phosphatidylethanolamine dihexadec-9enoyl -> 3 H+ + 2 S-Adenosyl-homocysteine + cyclopropane phosphatidylethanolamine dihexadec-9,10-cyclo-anoyl  (cytosol)
   Genes: EABAIN_10635

57. cyclopropane fatty acid synthase (Phosphatidylglycerol, n-C16:0), EC 2.1.1.79
   2 S-Adenosyl-L-methionine + Phosphatidylglycerol dihexadec-9-enoyl -> 2 H+ + 2 S-Adenosyl-homocysteine + cyclopropane phosphatidylglycerol dihexadec-9,10-cyclo-anoyl  (cytosol)
   Genes: EABAIN_10635

58. cyclopropane fatty acid synthase (Phosphatidylethanolamine, n-C18:0), EC 2.1.1.79
   2 S-Adenosyl-L-methionine + phosphatidylethanolamine dioctadec-11-enoyl -> 3 H+ + 2 S-Adenosyl-homocysteine + cyclopropane phosphatidylethanolamine dioctadec-11,12-cyclo-anoyl  (cytosol)
   Genes: EABAIN_10635

59. cyclopropane fatty acid synthase (Phosphatidylglycerol, n-C18:0), EC 2.1.1.79
   2 S-Adenosyl-L-methionine + Phosphatidylglycerol dioctadec-11-enoyl -> 2 H+ + 2 S-Adenosyl-homocysteine + cyclopropane phosphatidylglycerol dioctadec-11,12-cyclo-anoyl  (cytosol)
   Genes: EABAIN_10635

Genes: EABAIN_02770, EABAIN_03965, EABAIN_02765, EABAIN_04210, EABAIN_04180, EABAIN_04200, EABAIN_04190, EABAIN_10635